NT5009 (franciscozorrilla/melanie_screen_GEMs), a genome-scale metabolic model of an organism or community that the file does not name: subsystems with one or two reactions
The model file names no subsystems; reactions are grouped by the subsystem or pathway that their identifiers have in BiGG, VMH, KEGG or MetaCyc, so a group may be only a fragment of its pathway.

- (R)-Propane-1,2-diol → H2O + Propanal in the cytosol. R Propane 1 2 diol dehydratase, no gene assigned.
- Coenzyme A + Nicotinamide adenine dinucleotide + Propanal ⇌ H+ + Nicotinamide adenine dinucleotide - reduced + Propanoyl-CoA in the cytosol. Methylmalonate-semialdehyde dehydrogenase (propanol) (EC 1.2.1.87), no gene assigned.
Subsystem: 1 2 Propanediol Catabolism

- (R)-3-Hydroxydecanoyl-[acyl-carrier protein] + Coenzyme A ⇌ Acyl carrier protein + (R)-Hydroxydecanoyl-CoA in the cytosol. 3 Hydroxyacyl ACPCoA Transacylase, no gene assigned.
- 3-Oxodecanoyl-CoA + H+ + Nicotinamide adenine dinucleotide phosphate - reduced ⇌ Nicotinamide adenine dinucleotide phosphate + (R)-Hydroxydecanoyl-CoA in the cytosol. 3R  3 Hydroxyacyl CoANADP oxidoreductase (EC 1.1.1.36), no gene assigned.
Subsystem: PHAs Metabolism

- Coenzyme A + 3-Oxoadipyl-CoA → Acetyl-CoA + Succinyl-CoA in the cytosol. 3-oxoadipyl-CoA thiolase (EC 2.3.1.174), encoded by CP001107_1_636.
Subsystem: Benzoate degradation

- H2O + Nicotinamide adenine dinucleotide + 2-Hydroxy-5-carboxymethylmuconate-Semialdehyde → 2 H+ + Nicotinamide adenine dinucleotide - reduced + 5-Carboxymethyl-2-hydroxymuconate in the cytosol. 4 carboxy 2 hydroxymuconate 6 semialdehyde dehydrogenase (EC 1.2.1.60), no gene assigned.
- H+ + 5-Carboxy-2-oxohept-3-enedioate → CO2 + 2-Hydroxyhepta-2-4-dienedioate in the cytosol. 5 carboxy 2 oxohept 3 enedioate decarboxylation, no gene assigned.
Subsystem: Tyrosine metabolism

- N-Acetyl-D-glucosamine 6-phosphate ⇌ N-Acetyl-D-glucosamine 1-phosphate in the cytosol. Phosphoacetylglucosamine mutase (EC 5.4.2.3), no gene assigned.
Subsystem: Aminosugars metabolism

- Crotonoyl-CoA + H+ + Nicotinamide adenine dinucleotide - reduced → Butanoyl-CoA + Nicotinamide adenine dinucleotide in the cytosol. Acyl-CoA dehydrogenase (butanoyl-CoA) (EC 1.3.99.2), encoded by CP001107_1_638.
- H+ + Trans-Hex-2-enoyl-CoA + Nicotinamide adenine dinucleotide - reduced → Hexanoyl-CoA (n-C6:0CoA) + Nicotinamide adenine dinucleotide in the cytosol. Acyl-CoA dehydrogenase (hexanoyl-CoA) (EC 1.3.1.44), encoded by CP001107_1_638.
Subsystem: Fatty Acid Degradation

- ATP + Coenzyme A + Propionate (n-C3:0) → AMP + Propanoyl-CoA + Diphosphate in the cytosol. Acetyl-CoA synthase (propionate) (EC 6.2.1.17), no gene assigned.
- ATP + Bicarbonate + Propanoyl-CoA → ADP + H+ + (S)-Methylmalonyl-CoA + Phosphate in the cytosol. Propionyl-CoA carboxylase (EC 6.4.1.3), encoded by CP001107_1_1414.
Subsystem: Propanoate metabolism

- Acetyl phosphate + H2O → Acetate + H+ + Phosphate in the cytosol. Acylphosphatase (2) (EC 3.6.1.7), encoded by CP001107_1_176.
Subsystem: Pyruvate Met

- DAMP + DATP ⇌ 2 DADP in the cytosol. Adenylate kinase (d form), encoded by CP001107_1_380.
- ATP + H+ + Sulfate → Adenosine 5'-phosphosulfate + Diphosphate in the cytosol. Sulfate adenylyltransferase (EC 2.7.7.4), encoded by CP001107_1_2184 and CP001107_1_2185.
Subsystem: Nucleotides

- 5-amino-1-(5-phospho-D-ribosyl)imidazole + 2 H+ → 4-Amino-5-hydroxymethyl-2-methylpyrimidine + Glycolaldehyde + Phosphate in the cytosol. 4 amino 5 hydroxymethyl 2 methylpyrimidine synthetase, encoded by CP001107_1_2235.
- H2O + Thiamin → 4-Amino-5-hydroxymethyl-2-methylpyrimidine + 4-Methyl-5-(2-hydroxyethyl)-thiazole + H+ in the cytosol. Thiaminase (EC 3.5.99.2), no gene assigned.
Subsystem: Thiamine metabolism

- 5-amino-1-(5-phospho-D-ribosyl)imidazole + CO2 ⇌ 5-amino-1-(5-phospho-D-ribosyl)imidazole-4-carboxylate + H+ in the cytosol. Phosphoribosylaminoimidazole carboxylase (EC 4.1.1.21), encoded by CP001107_1_2180.
Subsystem: IMP Biosynthesis

- D-Glyceraldehyde + H+ + Nicotinamide adenine dinucleotide phosphate - reduced → Glycerol + Nicotinamide adenine dinucleotide phosphate in the cytosol. Alcohol dehydrogenase  glycerol  NADP (EC 1.1.1.72), encoded by CP001107_1_572.
Subsystem: Glycerolipid metabolism

- Allantoin [extracellular space] + H+ [extracellular space] ⇌ Allantoin [cytosol] + H+ [cytosol]. Allantoin transport in via proton symport, no gene assigned.
Subsystem: Purine metabolism

- 2-Demethylmenaquinone 8 + S-Adenosyl-L-methionine + H+ → S-Adenosyl-L-homocysteine + Menaquinol 8 in the cytosol. S-adenosylmethione:2-demthylmenaquinone methyltransferase (menaquinone 8), encoded by CP001107_1_2629.
Subsystem: Ubiquinone Biosynthesis

- Chorismate + Ammonium → Anthranilate + H+ + H2O + Pyruvate in the cytosol. Anthranilate synthase 2 (EC 4.1.3.27), encoded by CP001107_1_2642 and CP001107_1_2643.
Subsystem: Phenylalanine, tyrosine and tryptophan biosynthesis

- Beta-Alanine + Pyruvate ⇌ L-Alanine + Malonate semialdehyde in the cytosol. B alanine pyruvate aminotransferase (EC 2.6.1.18), no gene assigned.
Subsystem: beta-Alanine metabolism

- Betaine aldehyde + H2O + Nicotinamide adenine dinucleotide → Glycine betaine + 2 H+ + Nicotinamide adenine dinucleotide - reduced in the cytosol. Betaine-aldehyde dehydrogenase (EC 1.2.1.8), no gene assigned.
- Nicotinamide adenine dinucleotide + Dihydrolipoyl carrier protein LarG → H+ + Nicotinamide adenine dinucleotide - reduced + Lipoyl carrier protein LarG in the cytosol. Dihydrolipoamide dehydrogenase, no gene assigned.
Subsystem: Glycine, serine and threonine metabolism

- Dethiobiotin + 2 Sulfur → Biotin + H+ + Hydrogen sulfide in the cytosol. Biotin synthase (EC 2.8.1.6), encoded by CP001107_1_786.
Subsystem: Coenzymes and prosthetic groups

- O2 + Catechol → 2-Hydroxymuconate semialdehyde in the cytosol. Catechol 2 3 dioxygenase (EC 1.13.11.2), no gene assigned.
- H2O + 2-Hydroxymuconate semialdehyde → Formate + 2 H+ + 2-Oxopent-4-enoate in the cytosol. 2 hydroxymuconic semi aldehyde (EC 3.7.1.9), no gene assigned.
Subsystem: Aromatic Compounds Degradation, Toluene Pathway

- Phosphate + Cellobiose ⇌ D-Glucose 1-phosphate + D-Glucose in the cytosol. Cellobiose phosphorylase (EC 2.4.1.20), encoded by CP001107_1_927.
Subsystem: Cellulose Metabolism

- Choline + Nicotinamide adenine dinucleotide → Betaine aldehyde + H+ + Nicotinamide adenine dinucleotide - reduced in the cytosol. Choline dehydrogenase (EC 1.1.1.1), encoded by CP001107_1_1043.
Subsystem: Other Amino Acid Metabolism

- H2O + Choline sulfate → Choline + H+ + Sulfate in the cytosol. CHOLINE-SULFATASE-RXN (EC 3.1.6.6), no gene assigned.
Subsystem: Alternate Carbon and Nitrogen source, Amines and Polyamines Metabolism

- 5-Carboxymethyl-2-hydroxymuconate → 5-Carboxy-2-oxohept-3-enedioate in the cytosol. 5 carboxymethyl 2 hydroxymuconate delta isomerase (EC 5.3.3.10), no gene assigned.
- O2 + 3-4-Dihydroxyphenylacetate → H+ + 2-Hydroxy-5-carboxymethylmuconate-Semialdehyde in the cytosol. 3 4 dihydroxyphenylacetate 2 3 dioxygenase (EC 1.13.11.15), no gene assigned.
Subsystem: 4 hydroxyphenylacetate catabolism

- 2 H+ [cytosol] + Menaquinol 8 [cytosol] + 0.5 O2 [cytosol] → H2O [cytosol] + Menaquinone 8 [cytosol] + 2 H+ [extracellular space]. CYTBD2, encoded by CP001107_1_2468.
- Iron(II) mycobactin T ⇌ Fe2+ + Mycobactin T in the cytosol. FETRANS, no gene assigned.
Subsystem: Redox Metabolism

- Dihydroneopterin → Glycolaldehyde + 2 Amino 4 hydroxy 6 hydroxymethyl 7 8 dihydropteridine in the cytosol. Dihydroneopterin aldolase, no gene assigned.
Subsystem: Folate biosynthesis

- Coenzyme A + 2 H2O + 1,2-Dihydroxy-1,2-dihydrophenylacetyl-CoA → (3S)-3-Hydroxyadipyl-CoA + Acetyl-CoA + H+ + H2 in the cytosol. 1,2-Dihydroxy-1,2-dihydrophenylacetyl-CoA Hydratase/Isomerase/Ketothiolase complex, no gene assigned.
Subsystem: Phenylacetyl-CoA pathway

- GTP + 3 H2O → Formate + 2 H+ + Diphosphate + 2 5 Diamino 6 hydroxy 4 5 phosphoribosylamino pyrimidine in the cytosol. GTP cyclohydrolase II, encoded by CP001107_1_2775.
- H+ + H2O + 2 5 Diamino 6 hydroxy 4 5 phosphoribosylamino pyrimidine → 5-Amino-6-(5'-phosphoribosylamino)uracil + Ammonium in the cytosol. Diaminohydroxyphosphoribosylaminopyrimidine deaminase, encoded by CP001107_1_2777.
Subsystem: Riboflavin metabolism

- Farnesyl diphosphate + 7 Isopentenyl diphosphate → 7 Diphosphate + All trans Decaprenyl diphosphate in the cytosol. Decaprenyl synthase (EC 2.5.1.91), no gene assigned.
- Isopentenyl diphosphate + All trans Decaprenyl diphosphate → Diphosphate + Undecaprenyl diphosphate in the cytosol. Undecaprenyl-diphosphate synthase, encoded by CP001107_1_1549.
Subsystem: Polyprenyl Metabolism

- Methanesulfonate + O2 + Flavin mononucleotide reduced → Formaldehyde + FMN + H+ + H2O + Sulfite in the cytosol. FmnRD dependent monooxygenase  methanesulfonate, no gene assigned.
Subsystem: Phosphate and sulfur

- 2 Flavodoxin semi oxidized + Nicotinamide adenine dinucleotide phosphate - reduced → 2 Flavodoxin reduced + H+ + Nicotinamide adenine dinucleotide phosphate in the cytosol. Flavodoxin reductase (NADPH), no gene assigned.
Subsystem: Iron uptake and metabolism

- FMN + H+ + Nicotinamide adenine dinucleotide phosphate - reduced → Nicotinamide adenine dinucleotide phosphate + Flavin mononucleotide reduced in the cytosol. FMN reductase  NADPH dependent, no gene assigned.
Subsystem: Membrane bioenergetics

- Alpha-D-Galactose 1-phosphate + H+ + UTP ⇌ Diphosphate + UDPgalactose in the cytosol. Galactose 1 phosphate uridylyltransferase (EC 2.7.7.64), encoded by CP001107_1_1205.
- H2O + Raffinose → D-Galactose + Sucrose in the cytosol. Raffinose galactohydrolase (EC 3.2.1.22), encoded by CP001107_1_3002.
Subsystem: Galactose metabolism

- 3 H2O + Beta-1,3/1,4-glucan (Barley, n=4, Glc beta1->3,4 Glc) → 4 D-Glucose in the cytosol. Glucan hydrolysis by beta-1,4- and beta-1,3 glucosidase, encoded by CP001107_1_2494 or CP001107_1_2496 or CP001107_1_901.
- 5 H2O + Beta-1,3/1,4-glucan (Barley, n=6, Glc beta1->3,4 Glc) → 6 D-Glucose in the cytosol. Glucan hydrolysis by beta-1,4- and beta-1,3 glucosidase, encoded by CP001107_1_2494 or CP001107_1_2496 or CP001107_1_901.
Subsystem: Glucan Metabolism

- ATP + (R)-Glycerate → 3-Phospho-D-glycerate + ADP + H+ in the cytosol. Glycerate kinase (EC 2.7.1.31), encoded by CP001107_1_450.
- Glyoxylate + H+ + Nicotinamide adenine dinucleotide - reduced → Glycolate + Nicotinamide adenine dinucleotide in the cytosol. Glycolate dehydrogenase (NAD) (EC 1.1.1.79), encoded by CP001107_1_2297.
Subsystem: Glyoxylate Metabolism

- 1124 H2O + Glycogen (n=1500 repeat units) (glc alpha 1,4/6 glc) → 750 D-Glucose + 375 Maltose in the extracellular space. Glycogen hydrolysis by samylases, encoded by CP001107_1_470.
Subsystem: Glycogen Metabolism

- 2 H+ + Nicotinamide adenine dinucleotide - reduced + Hydroxylamine → H2O + Nicotinamide adenine dinucleotide + Ammonium in the cytosol. Hydroxylamine reductase (EC 1.7.99.1), encoded by CP001107_1_2959.
- Nitrate + Reduced thioredoxin → H2O + Nitrite + Oxidized thioredoxin in the cytosol. NTRARz, no gene assigned.
Subsystem: Nitrite metabolism

- Acetyl-CoA + 20 H+ + 7 Malonyl-CoA + 14 Nicotinamide adenine dinucleotide phosphate - reduced → 7 CO2 + 8 Coenzyme A + 6 H2O + Hexadecanoate (n-C16:0) + 14 Nicotinamide adenine dinucleotide phosphate in the cytosol. B-ketoacyl synthetase (palmitate, n-C16:0) (EC 2.3.1.85), encoded by CP001107_1_2786 or (CP001107_1_2786 and CP001107_1_2787 and CP001107_1_2788) or (CP001107_1_2785 and CP001107_1_2786 and CP001107_1_2787 and CP001107_1_2788).
Subsystem: Fatty acid elongation

- Menaquinol 8 + 2 Pyruvate + Dihydrolipoyl carrier protein LarG ⇌ 2 D-Lactate + Menaquinone 8 + Lipoyl carrier protein LarG in the cytosol. Lactate dehydrogenase, no gene assigned.
Subsystem: Anaplerotic Pathway

- H2O + Laminaribiose → 2 D-Glucose in the cytosol. Laminaribiase, encoded by CP001107_1_2496 or CP001107_1_901.
- 14 H2O + Laminarin (n=30 repeat units, beta -1,3 glc) → 15 Laminaribiose in the extracellular space. Laminarinase (extracellular), encoded by CP001107_1_2494.
Subsystem: Laminarine Metabolism

- H+ + Nicotinamide adenine dinucleotide phosphate - reduced + 0.5 O2 → H2O + Nicotinamide adenine dinucleotide phosphate in the cytosol. Mehler reaction (EC 1.6.3.2), encoded by CP001107_1_1381 or CP001107_1_2817.
- Succinate [cytosol] + Plastoquinone [periplasm] → Fumarate [cytosol] + Plastoquinol [periplasm]. Succinate dehydrogenase (periplasm), encoded by CP001107_1_2187.
Subsystem: Photosynthesis

- Coenzyme A + Malonate semialdehyde + Nicotinamide adenine dinucleotide → Acetyl-CoA + CO2 + Nicotinamide adenine dinucleotide - reduced in the cytosol. Methylmalonate-semialdehyde dehydrogenase (malonic semialdehyde) (EC 1.2.1.27), no gene assigned.
Subsystem: Inositol Metabolism

- Nicotinamide adenine dinucleotide + D-Mannitol → D-Fructose + H+ + Nicotinamide adenine dinucleotide - reduced in the cytosol. Mannitol dehydrogenase (fructose) (EC 1.1.1.67), no gene assigned.
- Nicotinamide adenine dinucleotide + D-Mannitol ⇌ H+ + D-Mannose + Nicotinamide adenine dinucleotide - reduced in the cytosol. Mannitol dehydrogenase (EC 1.1.1.255), no gene assigned.
Subsystem: Mannitol Metabolism

- 4.5 H+ [cytosol] + Nicotinamide adenine dinucleotide - reduced [cytosol] + Ubiquinone-8 [cytosol] → Nicotinamide adenine dinucleotide [cytosol] + Ubiquinol-8 [cytosol] + 3.5 H+ [extracellular space]. NADH dehydrogenase (ubiquinone-8 & 3.5 protons) (EC 1.6.5.3), encoded by CP001107_1_2761.
- H+ + Nicotinamide adenine dinucleotide phosphate - reduced + Succinyl-CoA ⇌ Coenzyme A + Nicotinamide adenine dinucleotide phosphate + Succinic semialdehyde in the cytosol. Succinyl-coA reductase (NADPH) (EC 1.2.1.76), no gene assigned.
Subsystem: Oxidoreduction of electron transfer metabolites

- ATP + H2O → ADP + H+ + Phosphate in the cytosol. Nucleoside-triphosphatase (ATP) (EC 3.6.4.9), encoded by CP001107_1_13 or CP001107_1_2069 or CP001107_1_600.
- ATP + H2O → ADP + H+ + Phosphate in the cytosol. ATP maintenance requirement (EC 3.6.1.15, 3.6.1.3, 3.6.1.5), spontaneous (no gene).
Subsystem: Biomass and maintenance functions

- 2 H+ + Nitrate + Ferredoxin (reduced form 4:2) → H2O + Nitrite + Ferredoxin (oxidized form 4:2) in the cytosol. Nitrate reductase (ferredoxin), no gene assigned.
- 5 H+ + Nitrite + 2 Ferredoxin (reduced form 4:2) → H2O + 2 Ferredoxin (oxidized form 4:2) + Hydroxylamine in the cytosol. Nitrite Reductase (hydroxylamine forming), no gene assigned.
Subsystem: Nitrate Reduction Pathway

- ATP [cytosol] + H2O [cytosol] + Ornithine [extracellular space] → ADP [cytosol] + H+ [cytosol] + Ornithine [cytosol] + Phosphate [cytosol]. Ornithine transport via ABC system (EC 3.6.3.21), encoded by CP001107_1_163 or CP001107_1_2117.
Subsystem: ORN transport

- ATP + Bicarbonate + Pyruvate → ADP + H+ + Oxaloacetate + Phosphate in the cytosol. Pyruvate carboxylase (EC 6.4.1.1), encoded by CP001107_1_1416 or CP001107_1_1418.
Subsystem: TCA cycle

- H2 + O2 + Phenylacetyl-CoA → 1,2-Dihydroxy-1,2-dihydrophenylacetyl-CoA in the cytosol. Phenylacetyl-CoA oxygenase/reductase, encoded by CP001107_1_418 and CP001107_1_903.
Subsystem: Phenylalanine metabolism

- ATP + Diphosphate → ADP + Inorganic triphosphate in the cytosol. Polyphosphate kinase, encoded by CP001107_1_1232 or CP001107_1_353.
- ATP + Phosphate → ADP + Diphosphate in the cytosol. Polyphosphate kinase, encoded by CP001107_1_1232 or CP001107_1_353.
Subsystem: Respiration

- ATP + 2-(Formamido)-N1-(5-phospho-D-ribosyl)acetamidine → ADP + 5-amino-1-(5-phospho-D-ribosyl)imidazole + H+ + Phosphate in the cytosol. Phosphoribosylaminoimidazole synthetase (EC 6.3.3.1), encoded by CP001107_1_978.
- 2 H2O + O2 + Urate → Allantoin + CO2 + Hydrogen peroxide in the cytosol. Uricase (EC 1.7.3.3), no gene assigned.
Subsystem: Nucleotides and nucleic acids

- ATP + D-Ribulose 5-phosphate → ADP + H+ + D-Ribulose 1,5-bisphosphate in the cytosol. Phosphoribulokinase (EC 2.7.1.19), no gene assigned.
Subsystem: Calvin cycle/Pentose phosphate pathway

- O2 + Pyridoxine → Hydrogen peroxide + Pyridoxal in the cytosol. Pyridoxine oxidase (EC 1.4.3.5), encoded by CP001107_1_1738.
Subsystem: Vitamin B6 metabolism

- H2O + Raffinose → D-Fructose + Melibiose in the cytosol. Raffinose hydrolyzing enzyme (EC 3.2.1.26), encoded by CP001107_1_1700 or CP001107_1_227 or CP001107_1_248.
Subsystem: Raffinose Metabolism

- H2O + Raffinose → D-Fructose + Melibiose in the periplasm. Raffinose hydrolase (EC 3.2.1.26), encoded by CP001107_1_1700 or CP001107_1_227.
Subsystem: Alternate Carbon source

- O2 + D-Ribulose 1,5-bisphosphate → 2-Phosphoglycolate + 3-Phospho-D-glycerate + 2 H+ in the cytosol. Ribulose-bisphosphate carboxylase (EC 4.1.1.39), no gene assigned.
Subsystem: Carbon fixation

- H+ [extracellular space] + Ribitol [extracellular space] → H+ [cytosol] + Ribitol [cytosol]. Ribitol transport in via proton symporter, no gene assigned.
- Nicotinamide adenine dinucleotide + Ribitol ⇌ H+ + Nicotinamide adenine dinucleotide - reduced + D-Ribulose in the cytosol. Ribitol dehydrogenase (EC 1.1.1.56), encoded by CP001107_1_1622.
Subsystem: Pentose and glucuronate interconversions

- Phosphoenolpyruvate [cytosol] + D-Sorbitol [extracellular space] → Pyruvate [cytosol] + D-Sorbitol 6-phosphate [cytosol]. D-sorbitol transport via PEP:Pyr PTS, encoded by CP001107_1_304 and CP001107_1_305.
Subsystem: PEP-dependent transporter

- H+ [extracellular space] + D-Sorbitol [extracellular space] → H+ [cytosol] + D-Sorbitol [cytosol]. D sorbitol transport in via proton symport, encoded by CP001107_1_1229.
Subsystem: Secondary transporters

- D-Fructose 6-phosphate + UDPglucose → H+ + Sucrose 6-phosphate + UDP in the cytosol. Sucrose phosphate synthase (EC 2.4.1.14), no gene assigned.
Subsystem: Glycogen and sucrose metabolism

- Pyruvate + L-Serine ⇌ L-Alanine + Hydroxypyruvate in the cytosol. Serine-pyruvate aminotransferase (EC 2.6.1.51), encoded by CP001107_1_2345.
Subsystem: Alanine, aspartate and glutamate metabolism

- ATP [cytosol] + H2O [cytosol] + Succinate [extracellular space] → ADP [cytosol] + H+ [cytosol] + Phosphate [cytosol] + Succinate [cytosol]. Succinate transport via ABC system, encoded by CP001107_1_2512.
Subsystem: SUCC transport

- DTDP-L-rhamnose + Nicotinamide adenine dinucleotide phosphate ⇌ DTDP-4-dehydro-6-deoxy-L-mannose + H+ + Nicotinamide adenine dinucleotide phosphate - reduced in the cytosol. DTDP-4-dehydrorhamnose reductase (EC 1.1.1.133), no gene assigned.
Subsystem: Lipopolysaccharide biosynthesis

- Hydrogen peroxide + Reduced thioredoxin → 2 H2O + Oxidized thioredoxin in the cytosol. Hydrogen peroxide reductase (thioredoxin) (EC 1.11.1.16), encoded by CP001107_1_1062 or CP001107_1_2651 or (CP001107_1_1056 and CP001107_1_1062) or (CP001107_1_1062 and CP001107_1_769).
Subsystem: Cofactor and Prosthetic Group Metabolism

- 2-Oxoglutarate + L-Tryptophan ⇌ L-Glutamate + Indolepyruvate in the cytosol. Tryptophan transaminase (EC 2.6.1.27), encoded by CP001107_1_2662.
Subsystem: Tryptophan metabolism

- H2O + UDP-N-acetyl-D-glucosamine → N-Acetyl-D-mannosamine + H+ + UDP in the cytosol. UDP-N-acetyl-D-glucosamine 2-epimerase (Hydrolysis) (EC 5.1.3.7), no gene assigned.
Subsystem: Aminosugar metabolism

- 2 H+ + H2O + Urea → CO2 + 2 Ammonium in the cytosol. Urease (EC 3.5.1.5), no gene assigned.
Subsystem: UREA CYCLE